One subsystem of KBase model GCF_000024985.1, a genome-scale metabolic model of Sphaerobacter thermophilus DSM 20745: 5 reactions and 6 genes.
The model file names no subsystems; reactions are grouped by the subsystem or pathway that their identifiers have in BiGG, VMH, KEGG or MetaCyc, so a group may be only a fragment of its pathway.

- NAD + Sorbitol <=> NADH + H+ + D-Fructose in the cytosol. D-Glucitol:NAD+ 2-oxidoreductase (EC 1.1.1.124, 1.1.1.138, 1.1.1.14), encoded by STHE_RS00670. KEGG R00875.
- D-mannose-6-phosphate <=> D-Mannose1-phosphate in the cytosol. D-Mannose 6-phosphate 1,6-phosphomutase (EC 5.4.2.8), encoded by STHE_RS06845. KEGG R01818.
- GDP + D-Mannose1-phosphate <=> Phosphate + GDP-mannose in the cytosol. GDP:D-mannose-1-phosphate guanylyltransferase (EC 2.7.7.22), encoded by STHE_RS01885. KEGG R00883.
- GDP-mannose => H2O + GDP-4-dehydro-D-rhamnose in the cytosol. GDP-mannose 4,6-hydro-lyase (GDP-4-dehydro-6-deoxy-D-mannose-forming) (EC 4.2.1.47), encoded by STHE_RS14535 and STHE_RS05635. KEGG R00888.
- H2O + 2 NAD + GDP-mannose <=> 2 NADH + 3 H+ + GDP-D-mannuronate in the cytosol. GDP-D-mannose:NAD+ 6-oxidoreductase (EC 1.1.1.132), encoded by STHE_RS05690. KEGG R00880.

Subsystem: Fructose and mannose metabolism